ArabidopsisCoreModel (emilpaulitz/PCM): Purine metabolism,MetaCyc:inosine-5'-phosphate biosynthesis II
Organism: an organism or community that the file does not name
3 reactions and 7 genes.

reaction | equation | compartment | EC | gene rule | PMID
IMP 1,2-hydrolase (decyclizing) | H2O + Inosine 5-Monophosphate <=> 5-Formamidoimidazole-4-carboxamide ribotide | chloroplast | 3.5.4.10 | NW_015928517.1_prot_XP_016476066.1_67935 or LOC107797674 or LOC107826698 or NW_015845065.1_prot_XP_016509202.1_22154 | -
1-(5-phospho-D-ribosyl)-5-amino-4-imidazolecarboxylate carboxy-lyase | H+ + 5-amino-1-(5-phosphonato-D-ribosyl)imidazolium-4-carboxylate <=> CO2 + 5-Aminoimidazole ribonucleotide | chloroplast | 4.1.1.21 | LOC107826110 or NW_015791699.1_prot_XP_016508547.1_2088 | -
1-(5'-phosphoribosyl)-5-amino-4-(N-succinocarboxamide)-imidazole AMP-lyase | (2S)-2-[5-amino-1-(5-O-phosphonato-beta-D-ribosyl)imidazole-4-carboxamido]succinate => Fumarate + 5-amino-1-(5-phospho-D-ribosyl)imidazole-4-carboxamide | chloroplast | 4.3.2.2 | LOC107797212 | -